Butanoate metabolism in an organism or community that the file does not name
Subsystem of C_difficile (behzadk/ParaGEM), a genome-scale metabolic model of an organism or community that the file does not name. It holds 4 reactions and 5 genes.
The model file names no subsystems; reactions are grouped by the subsystem or pathway that their identifiers have in BiGG, VMH, KEGG or MetaCyc, so a group may be only a fragment of its pathway.

reaction | equation | compartment | EC | gene rule | PMID
4HBCOAH: 4-hydroxybutanoyl-CoA dehydratase | 4-Hydroxybutanoyl-CoA → H2O + Vinylacetyl-CoA | cytosol | - | CAJ69228_1 | -
BUTKr: Butyrate kinase | ATP + Butyrate (n-C4:0) → ADP + Butanoyl phosphate | cytosol | 2.7.2.7 | CAJ66933_1 or CAJ69311_1 | -
PBUTT: Phosphate butyryltransferase | Butanoyl-CoA + Phosphate ⇌ Coenzyme A + Butanoyl phosphate | cytosol | 2.3.1.19 | CAJ66932_1 | -
HCO3E: HCO3 equilibration reaction | CO2 + H2O ⇌ H+ + Bicarbonate | cytosol | 4.2.1.1 | CAJ69098_2 (can also be spontaneous) | -